Alanine, aspartate and glutamate metabolism in an organism or community that the file does not name
Subsystem of 2014_08_21_two_models (marichards/methanococcus), a genome-scale metabolic model of an organism or community that the file does not name. It holds 10 reactions and 15 genes.
The model file names no subsystems; reactions are grouped by the subsystem or pathway that their identifiers have in BiGG, VMH, KEGG or MetaCyc, so a group may be only a fragment of its pathway.

- ATP + L-Aspartate + Citrulline <=> L-Argininosuccinate + PPi + AMP in the cytosol. L-Citrulline:L-aspartate ligase (AMP-forming) (EC 6.3.4.5), encoded by mmp0073.
- L-Argininosuccinate <=> Fumarate + L-Arginine in the cytosol. N-(L-Argininosuccinate) arginie-lyase (EC 4.3.2.1), encoded by mmp0013.
- H2O + L-Alanine + NAD <=> H + NADH + NH3 + Pyruvate in the cytosol. L-Alanine:NAD+ oxidoreductase (deaminating) (EC 1.4.1.1), encoded by mmp1513.
- ATP + L-Aspartate + NH3 => PPi + AMP + L-Asparagine in the cytosol. L-Aspartate:ammonia ligase (AMP-forming) (EC 6.3.1.1, 6.3.5.4), encoded by mmp0918.
- ATP + NH3 + L-Glutamate => H + Phosphate + ADP + L-Glutamine in the cytosol. L-Glutamate:ammonia ligase (ADP-forming) (EC 6.3.1.2), encoded by mmp1206.
- D-fructose-6-phosphate + L-Glutamine <=> L-Glutamate + D-Glucosamine_phosphate in the cytosol. L-Glutamine:D-fructose-6-phosphate aminotransferase (hexose (EC 2.6.1.16), encoded by mmp1680.
- L-Aspartate + 2-Oxoglutarate <=> Oxaloacetate + L-Glutamate in the cytosol. L-Aspartate:2-oxoglutarate aminotransferase (EC 2.6.1.1), encoded by (mmp1396 or mmp1216 or mmp1072 or mmp0391 or mmp1527.
- NADP + 2 L-Glutamate <=> H + NADPH + L-Glutamine + 2-Oxoglutarate in the cytosol. L-Glutamate:NADP+ oxidoreductase (transaminating) (EC 1.4.1.13), encoded by (mmp0496 or mmp0082 or mmp0081 or mmp0080.
- H + NADPH + NH3 + 2-Oxoglutarate <=> H2O + NADP + L-Glutamate in the cytosol. L-Glutamate:NADP+ oxidoreductase (deaminating) (EC 1.4.1.3, 1.4.1.4), encoded by mmp0080 or mmp0081 or mmp0082 or mmp0496.
- H2O + ATP + L-Aspartate + L-Glutamine => PPi + L-Glutamate + AMP + L-Asparagine in the cytosol. L-aspartate:L-glutamine amido-ligase (AMP-forming) (EC 6.3.5.4), encoded by mmp0918.